One subsystem of L_lactis_NZ9000 (DriesClose/Validation-PaRMMoSaHN), a genome-scale metabolic model of an organism or community that the file does not name: 5 reactions and 3 genes.

reaction | equation | compartment | EC | gene rule | PMID
D-Glutamine amidohydrolase | H2O + D-Glutamine → NH3 + D-Glutamate | cytosol | 3.5.1.38, 3.5.1.2 | KDHFCO_05095 and KDHFCO_06765 | -
glutamine synthetase, putative | ATP + NH3 + Undecaprenyl-diphospho-N-acetylmuramoyl-(N-acetylglucosamine)-L-alanyl-D-glutamyl-L-lysyl-D-alanyl-D-alanine → Phosphate + H+ + ADP + Undecaprenyl-diphospho-N-acetylmuramoyl-(N-acetylglucosamine)-L-alanyl-D-glutaminyl-L-lysyl-D-alanyl-D-alanine | cytosol | 6.3.1.2 | KDHFCO_12920 | -
glutamine synthetase, putative | ATP + NH3 + Undecaprenyl-diphospho-N-acetylmuramoyl--N-acetylglucosamine-L-ala-D-glu-meso-2-6-diaminopimeloyl-D-ala-D-ala → Phosphate + H+ + ADP + Undecaprenyl-diphospho-N-acetylmuramoyl-(N-acetylglucosamine)-L-alanyl-D-glutaminyl-meso-2,6-diaminopimeloyl-D-alanyl-D-alanine | cytosol | 6.3.1.2 | KDHFCO_12920 | -
L-Glutamate:ammonia ligase (ADP-forming) | ATP + L-Glutamate + NH3 → Phosphate + H+ + ADP + L-Glutamine | cytosol | 6.3.1.2 | KDHFCO_12920 | -
L-Glutamine amidohydrolase | H2O + L-Glutamine → L-Glutamate + NH3 | cytosol | 3.5.1.38, 3.5.1.2 | KDHFCO_05095 and KDHFCO_06765 | -

Subsystem: ammonia assimilation cycle III